Phospholipid Biosynthesis CL(15:0cycw5/17:0cycw7/17:0cycw7/17:0cycw7) (SMP0001169, PW001153)

Organism: Escherichia coli
Category: Metabolite Pathway / Metabolic

Description
Phospholipids are membrane components in E. coli. The major phospholipids of E. coli are phosphatidylethanolamine, phosphatidylglycerol, and cardiolipin. All phospholipids contain sn-glycerol-3-phosphate esterified with fatty acids at the sn-1 and sn-2 positions. The reaction starts from a glycerone phosphate (dihydroxyacetone phosphate) produced in glycolysis. The glycerone phosphate is transformed into an sn-glycerol 3-phosphate (glycerol 3 phosphate) by NADPH-driven glycerol-3-phosphate dehydrogenase. sn-Glycerol 3-phosphate is transformed to a 1-acyl-sn-glycerol 3-phosphate (lysophosphatidic acid). This can be achieved by an sn-glycerol-3-phosphate acyltransferase that interacts either with a long-chain acyl-CoA or with an acyl-[acp]. The 1-acyl-sn-glycerol 3-phosphate is transformed into a 1,2-diacyl-sn-glycerol 3-phosphate (phosphatidic acid) through a 1-acylglycerol-3-phosphate O-acyltransferase. This compound is then converted into a CPD-diacylglycerol through a CTP phosphatidate cytididyltransferase. CPD-diacylglycerol can be transformed either into an L-1-phosphatidylserine or an L-1-phosphatidylglycerol-phosphate through a phosphatidylserine synthase or a phosphatidylglycerophosphate synthase, respectively. The L-1-phosphatidylserine transforms into L-1-phosphatidylethanolamine through a phosphatidylserine decarboxylase. On the other hand, L-1-phosphatidylglycerol-phosphate gets transformed into an L-1-phosphatidyl-glycerol through a phosphatidylglycerophosphatase. These 2 products combine to produce a cardiolipin and an ethanolamine. The L-1 phosphatidyl-glycerol can also interact with cardiolipin synthase resulting in a glycerol and a cardiolipin.

Proteins
1-acyl-sn-glycerol-3-phosphate acyltransferase (plsC, P26647); Glycerol-3-phosphate dehydrogenase [NAD(P)+] (gpsA, P0A6S7); Phosphatidylglycerophosphatase A (pgpA, P18200); CDP-diacylglycerol--serine O-phosphatidyltransferase (pssA, P23830); Acyl carrier protein (acpP, P0A6A8); Glycerol-3-phosphate acyltransferase (plsB, P0A7A7); CDP-diacylglycerol--glycerol-3-phosphate 3-phosphatidyltransferase (pgsA, P0ABF8); cardiolipin synthase c (clsC, P75919); Phosphatidate cytidylyltransferase (cdsA, P0ABG1); Phosphatidylserine decarboxylase proenzyme (psd, P0A8K1); Phosphatidylglycerophosphatase B (pgpB, P0A924)

Metabolites
CDP-DG(19:1(9Z)/18:1(9Z)); CL(15:0cyclo/17:0cycw7c/17:0cycw7c/17:0cycw7c); Carbon dioxide; Coenzyme A; Cytidine monophosphate; Cytidine triphosphate; DG(19:1(9Z)/18:1(9Z)/0:0); Dihydroxyacetone phosphate; Ethanolamine; Glycerol 3-phosphate; Hydrogen Ion; L-Serine; LPA(18:1(9Z)/0:0); NADP; NADPH; Octadecenoyl-CoA (N-C18:1CoA); PE(17:0cycw7c/17:0cycw7c); PG(15:0/17:0cycw7c); PGP(15:0/17:0cycw7c); PGP(18:1(9Z)/18:1(9Z)); PS(17:0/17:0); PS(19:iso/18:1(9Z)); Phosphate; Pyrophosphate; Stearoyl-CoA; Water

Reactions and transport
1. Dihydroxyacetone phosphate + Hydrogen Ion + NADPH => NADP + Glycerol 3-phosphate; catalyst: glycerol-3-phosphate dehydrogenase (aerobic) (gpsA); EC 1.1.1.94
2. Acyl carrier protein (acpP) + Glycerol 3-phosphate => Acyl carrier protein (acpP) + LPA(18:1(9Z)/0:0); catalyst: Glycerol-3-phosphate acyltransferase (plsB)
3. LPA(18:1(9Z)/0:0) + Stearoyl-CoA => Coenzyme A + DG(19:1(9Z)/18:1(9Z)/0:0); catalyst: 1-acyl-sn-glycerol-3-phosphate acyltransferase (plsC)
4. Cytidine triphosphate + Hydrogen Ion + DG(19:1(9Z)/18:1(9Z)/0:0) => CDP-DG(19:1(9Z)/18:1(9Z)) + Pyrophosphate; catalyst: Phosphatidate cytidylyltransferase (cdsA)
5. CDP-DG(19:1(9Z)/18:1(9Z)) + Glycerol 3-phosphate => Cytidine monophosphate + Hydrogen Ion + PGP(18:1(9Z)/18:1(9Z)); catalyst: CDP-diacylglycerol--glycerol-3-phosphate 3-phosphatidyltransferase (pgsA)
6. CDP-DG(19:1(9Z)/18:1(9Z)) + L-Serine => Cytidine monophosphate + Hydrogen Ion + PS(19:iso/18:1(9Z)); catalyst: CDP-diacylglycerol--serine O-phosphatidyltransferase (pssA)
7. Acyl carrier protein (acpP) + LPA(18:1(9Z)/0:0) => Acyl carrier protein (acpP) + DG(19:1(9Z)/18:1(9Z)/0:0); catalyst: 1-acyl-sn-glycerol-3-phosphate acyltransferase (plsC)
8. Octadecenoyl-CoA (N-C18:1CoA) + Glycerol 3-phosphate => Coenzyme A + LPA(18:1(9Z)/0:0); catalyst: Glycerol-3-phosphate acyltransferase (plsB)
9. Hydrogen Ion + PS(17:0/17:0) => PE(17:0cycw7c/17:0cycw7c) + Carbon dioxide; catalyst: Phosphatidylserine decarboxylase proenzyme (psd)
10. Water + PGP(15:0/17:0cycw7c) => Phosphate + PG(15:0/17:0cycw7c); catalyst: phosphatidylglycerophosphatase (pgpB, pgpA); EC 3.1.3.27
11. PE(17:0cycw7c/17:0cycw7c) + PG(15:0/17:0cycw7c) => Ethanolamine + CL(15:0cyclo/17:0cycw7c/17:0cycw7c/17:0cycw7c); catalyst: cardiolipin synthase c (clsC)

Linked pathways
glycolysis and pyruvate dehydrogenase (SMP00807)

References
PMID 26443744, PMID 8041620, PMID 9278503, PMID 16738553, PMID 10074094, PMID 6251087, PMID 6997313, PMID 1557036, PMID 2995358, PMID 2002065, PMID 9205837, PMID 3042771, PMID 7610040, PMID 3003065, PMID 8195097, PMID 9097040, PMID 2846511, PMID 8940025